Organism: Saccharomyces cerevisiae
Category: Metabolite Pathway / Metabolic

## Summary
The biosynthesis of cardiolipin (CL) begins in the endoplasmic reticulum. Glycerone phosphate interacts with an NADPH resulting in the release of NADP and glycerol 3-phosphate. Glycerol 3-phosphate reacts with glycerol-3-phosphate O-acyltransferase resulting in the release of 1-acyl-sn-glycerol 3-phosphate (lysophosphatidic acid or LysoPA). The resulting compound reacts with an acyl-CoA via lysophosphatidate acyltransferase, resulting in the release of a phosphatidic acid (PA or 1,2-diacyl-sn-glycerol 3-phosphate). Phosphatidic acid is transported to the mitochondrial outer membrane. Once in, it gets transported into the mitochondrial inner membrane. The phosphatidic acid reacts with cytidine triphosphate through a phosphatidate cytidyltransferase resulting in the release of a CDP-diacylglycerol (CDP-DG). The resulting compound reacts with a glycerol 3-phosphate through a CDP-diacylglycerol-glycerol-3-phosphate 3-phosphatidyltransferase resulting in the release of cytidine monophosphate and phosphatidylglycerophosphate (PGP). PGP reacts with phosphatidylglycerophosphatase GEP4 resulting in the release of phosphatidylglycerol (PG). PG reacts with a CDP-DG through a cardiolipin synthase resulting in the release of CL and cytidine monophosphate. Cardiolipin remodelling begins with the removal of an acyl chain to form 1-monolysocardiolipin (1-MLCL) via the lipase Cld1p. This is followed by the enzyme Taz1p transferring an acyl chain from a phospholipid (e.g. phosphatidylcholine) to reform cardiolipin.

## Reactions
1. Hydrogen Ion + Glycerone phosphate + NADPH => NADP + Glycerol 3-phosphate
2. (2E)-Hexadecenoyl-CoA + Glycerol 3-phosphate => Coenzyme A + 1-palmitoylglycerol 3-phosphate; enzyme: Glycerol-3-phosphate O-acyltransferase (GPT2, SCT1)
3. Palmityl-CoA + 1-palmitoylglycerol 3-phosphate => Coenzyme A + PA(12:0/16:0); enzyme: oleoyl-CoA: lysophosphatidate acyltransferase (LOA1, ALE1, TGL4, SLC1, TGL5)
4. Transport: PA(12:0/16:0) [Mitochondrial Outer Membrane] => PA(12:0/16:0) [Inner Membrane]; transporter: Ups1/Mdm35p heterodimer (UPS1, MDM35)
5. Transport: PA(12:0/16:0) [Endoplasmic Reticulum] => PA(12:0/16:0) [Mitochondrial Outer Membrane]; transporter: ERMES COMPLEX (MMM1, MDM12, MDM10, MDM34)
6. PA(12:0/16:0) + Cytidine triphosphate + Hydrogen Ion => CDP-DG(12:0/16:0) + Pyrophosphate; enzyme: Phosphatidate cytidylyltransferase (CDS1, TAM41); EC 2.7.7.41
7. CDP-DG(12:0/16:0) + Glycerol 3-phosphate => Cytidine monophosphate + PGP(16:0/16:0) + Hydrogen Ion; enzyme: CDP-diacylglycerol--glycerol-3-phosphate 3-phosphatidyltransferase (PGS1); EC 2.7.8.5
8. Water + PGP(16:0/16:0) => PG(16:0/16:0) + Phosphate; enzyme: Phosphatidylglycerophosphatase GEP4, mitochondrial (GEP4); EC 3.1.3.27
9. CDP-DG(18:1(9Z)/26:1(11Z)) + PG(16:0/16:0) => Cytidine monophosphate + Hydrogen Ion + CL(12:0/16:0/18:1(9Z)/26:1(11Z)); enzyme: Cardiolipin synthase (CMP-forming) (CRD1); EC 2.7.8.41
10. CL(12:0/16:0/18:1(9Z)/26:1(11Z)) => CL(12:0/16:0/18:1(9Z)/26:1(11Z)) (the change is not specified)
11. CL(12:0/16:0/18:1(9Z)/26:1(11Z)) => 1-MLCL(0:0/12:0/16:0/18:1(9Z)); enzyme: lipase Cldp1 (CENPK1137D_3078)
12. 1-MLCL(0:0/12:0/16:0/18:1(9Z)) => 2-MLCL(12:0/16:0/18:1(9Z)/0:0)
13. 2-MLCL(12:0/16:0/18:1(9Z)/0:0) => 2-MLCL(12:0/16:0/18:1(9Z)/0:0) (the change is not specified)
14. 2-MLCL(12:0/16:0/18:1(9Z)/0:0) => CL(12:0/16:0/18:1(9Z)/26:1(11Z)); enzyme: transacylase Taz1p (CENPK1137D_1833)

## Proteins
Glycerol-3-phosphate O-acyltransferase 2 (GPT2, P36148); Glycerol-3-phosphate O-acyltransferase 1 (SCT1, P32784); acyl-CoA:lyso-phospholipid acyltransferase (ALE1, Q08548); Probable 1-acyl-sn-glycerol-3-phosphate acyltransferase (SLC1, P33333); Lipase 4 (TGL4, P36165); Lysophosphatidic acid:oleoyl-CoA acyltransferase 1 (LOA1, Q06508); Lipase 5 (TGL5, Q12043); CDP-diacylglycerol--glycerol-3-phosphate 3-phosphatidyltransferase (PGS1, P25578); Phosphatidate cytidylyltransferase, mitochondrial (TAM41, P53230); Phosphatidylglycerophosphatase GEP4, mitochondrial (GEP4, P38812); Protein UPS1, mitochondrial (UPS1, Q05776); Mitochondrial distribution and morphology protein 34 (MDM34, P53083); Phosphatidate cytidylyltransferase (CDS1, P38221); Mitochondrial distribution and morphology protein 35 (MDM35, O60200); Maintenance of mitochondrial morphology protein 1 (MMM1, P41800); Mitochondrial distribution and morphology protein 10 (MDM10, P18409); Mitochondrial distribution and morphology protein 12 (MDM12, Q92328); Cardiolipin synthase (CMP-forming) (CRD1, Q07560); lipase Cldp1 (CENPK1137D_3078, N1P9W4); transacylase Taz1p (CENPK1137D_1833, N1NWI7)

## Metabolites
(2E)-Hexadecenoyl-CoA; 1-MLCL(0:0/12:0/16:0/18:1(9Z)); 1-palmitoylglycerol 3-phosphate; 2-MLCL(12:0/16:0/18:1(9Z)/0:0); CDP-DG(12:0/16:0); CDP-DG(18:1(9Z)/26:1(11Z)); CL(12:0/16:0/18:1(9Z)/26:1(11Z)); Coenzyme A; Cytidine monophosphate; Cytidine triphosphate; Glycerol 3-phosphate; Glycerone phosphate; Hydrogen Ion; NADP; NADPH; PA(12:0/16:0); PG(16:0/16:0); PGP(16:0/16:0); Palmityl-CoA; Phosphate; Pyrophosphate; Water

## References
PMID 8196651, PMID 7961476, PMID 15210723, PMID 7476212, PMID 8789261, PMID 9169874, PMID 11544256, PMID 8196765, PMID 24374639, PMID 7608137, PMID 1332308, PMID 8972579, PMID 8203164

Pathway: Cardiolipin Biosynthesis CL(12:0/16:0/18:1(9Z)/26:1(11Z)) (SMP0006456, PW007254)